One subsystem of Lactobacillus rhamnosus DSM 14870 (Tjmoutinho/Lactobacillus), a genome-scale metabolic model of Lacticaseibacillus rhamnosus: 15 reactions and 15 genes.
The model file names no subsystems; reactions are grouped by the subsystem or pathway that their identifiers have in BiGG, VMH, KEGG or MetaCyc, so a group may be only a fragment of its pathway.

reaction | equation | compartment | EC | gene rule | PMID
5-Amino-2-oxopentanoate:2-oxoglutarate aminotransferase | 2-Oxoglutarate + L-histidinol-phosphate <-> L-Glutamate + imidazole acetol-phosphate | cytosol | 2.6.1.9 | 1380361_._3_._peg_._164 or 1380361_._3_._peg_._175 | -
N-Formyl-L-glutamate amidohydrolase | H2O + N-Formyl-L-glutamate <-> L-Glutamate + Formate | cytosol | 3.5.1.68 | 1380361_._3_._peg_._323 | -
N-Formimino-L-glutamate formiminohydrolase | L-Glutamate + Formamide -> H2O + N-Formimino-L-glutamate | cytosol | 3.5.3.8 | 1380361_._3_._peg_._538 | -
5-Formiminotetrahydrofolate:L-glutamate N-formiminotransferase | L-Glutamate + 5-Formiminotetrahydrofolate <-> Tetrahydrofolate + N-Formimino-L-glutamate | cytosol | 2.1.2.5 | 1380361_._3_._peg_._399 | -
N-Formyl-L-aspartate amidohydrolase | H2O + N-Formyl-L-aspartate <-> L-Aspartate + Formate | cytosol | 3.5.1.15, 3.5.1.8 | 1380361_._3_._peg_._1541 | -
1-(5-phospho-D-ribosyl)-ATP:diphosphate phospho-alpha-D-ribosyl-transferase | ATP + PRPP -> PPi + H+ + Phosphoribosyl-ATP | cytosol | 2.4.2.17 | 1380361_._3_._peg_._174 | -
Phosphoribosyl-ATP pyrophosphohydrolase | H2O + Phosphoribosyl-ATP -> PPi + 2 H+ + Phosphoribosyl-AMP | cytosol | 3.6.1.31 | (1380361_._3_._peg_._165 or 1380361_._3_._peg_._166) and 1380361_._3_._peg_._166 | -
1-(5-phospho-D-ribosyl)-AMP 1,6-hydrolase | H2O + Phosphoribosyl-AMP <-> phosphoribosylformiminoaicar-phosphate | cytosol | 3.5.4.19 | (1380361_._3_._peg_._165 or 1380361_._3_._peg_._166) and 1380361_._3_._peg_._166 | -
N-(5'-Phospho-D-ribosylformimino)-5-amino-1- (5''-phospho-D-ribosyl)-4-imidazolecarboxamide ketol-isomerase | H+ + phosphoribosylformiminoaicar-phosphate <-> phosphoribulosylformimino-AICAR-phosphate | cytosol | 5.3.1.16 | 1380361_._3_._peg_._168 | -
Imidazole-glycerol-3-phosphate synthase | L-Glutamine + phosphoribulosylformimino-AICAR-phosphate -> L-Glutamate + 2 H+ + D-erythro-imidazol-glycerol-phosphate + AICAR | cytosol | 2.4.2.-, 4.1.3.-, 4.3.2.10 | 1380361_._3_._peg_._167 | -
D-erythro-1-(Imidazol-4-yl)glycerol 3-phosphate hydro-lyase | D-erythro-imidazol-glycerol-phosphate -> H2O + imidazole acetol-phosphate | cytosol | 4.2.1.19 | 1380361_._3_._peg_._170 | -
L-Histidinol-phosphate phosphohydrolase | H2O + L-histidinol-phosphate -> Phosphate + L-Histidinol | cytosol | 3.1.3.15 | 1380361_._3_._peg_._2930 | -
L-Histidinol:NAD+ oxidoreductase | NAD + L-Histidinol <-> NADH + H+ + L-Histidinal | cytosol | 1.1.1.23 | 1380361_._3_._peg_._172 or 1380361_._3_._peg_._172 | -
L-Histidinal:NAD+ oxidoreductase | H2O + NAD + L-Histidinal -> NADH + 2 H+ + L-Histidine | cytosol | 1.1.1.23 | 1380361_._3_._peg_._172 or 1380361_._3_._peg_._172 | -
beta-Alanyl-N(pai)-methyl-L-histidine hydrolase | H2O + Anserine <-> beta-Alanine + 1-Methylhistidine | cytosol | 3.4.13.20, 3.4.13.5 | 1380361_._3_._peg_._2548 | -

Genes: 1380361_._3_._peg_._164, 1380361_._3_._peg_._175, 1380361_._3_._peg_._174, 1380361_._3_._peg_._2930, 1380361_._3_._peg_._172, 1380361_._3_._peg_._323, 1380361_._3_._peg_._165, 1380361_._3_._peg_._166, 1380361_._3_._peg_._2548, 1380361_._3_._peg_._168, 1380361_._3_._peg_._1541, 1380361_._3_._peg_._167, 1380361_._3_._peg_._538, 1380361_._3_._peg_._170, 1380361_._3_._peg_._399

Subsystem: Histidine metabolism